Cardiolipin Biosynthesis CL(13:0/15:0/18:2(9Z,11Z)/24:0) (SMP0225959)

Organism: Homo sapiens
Category: Metabolite Pathway / Metabolic

Description:
Cardiolipin (CL) is an important component of the inner mitochondrial membrane where it constitutes about 20% of the total lipid composition. It is essential for the optimal function of numerous enzymes that are involved in mitochondrial energy metabolism (Wikipedia). Cardiolipin biosynthesis occurs mainly in the mitochondria, but there also exists an alternative synthesis route for CDP-diacylglycerol that takes place in the endoplasmic reticulum. This second route may supplement this pathway. All membrane-localized enzymes are coloured dark green in the image. First, dihydroxyacetone phosphate (or glycerone phosphate) from glycolysis is used by the cytosolic enzyme glycerol-3-phosphate dehydrogenase [NAD(+)] to synthesize sn-glycerol 3-phosphate. Second, the mitochondrial outer membrane enzyme glycerol-3-phosphate acyltransferase esterifies an acyl-group to the sn-1 position of sn-glycerol 3-phosphate to form 1-acyl-sn-glycerol 3-phosphate (lysophosphatidic acid or LPA). Third, the enzyme 1-acyl-sn-glycerol-3-phosphate acyltransferase converts LPA into phosphatidic acid (PA or 1,2-diacyl-sn-glycerol 3-phosphate) by esterifying an acyl-group to the sn-2 position of the glycerol backbone. PA is then transferred to the inner mitochondrial membrane to continue cardiolipin synthesis. Fourth, magnesium-dependent phosphatidate cytidylyltransferase catalyzes the conversion of PA into CDP-diacylglycerol. Fifth, CDP-diacylglycerol--glycerol-3-phosphate 3-phosphatidyltransferase synthesizes phosphatidylglycerophosphate (PGP). Sixth, phosphatidylglycerophosphatase and protein-tyrosine phosphatase dephosphorylates PGP to form phosphatidylglycerol (PG). Last, cardiolipin synthase catalyzes the synthesis of cardiolipin by transferring a phosphatidyl group from a second CDP-diacylglycerol to PG. It requires a divalent metal cation cofactor.

References:
PMID 16678169, PMID 21173190, PMID 22409430, PMID 16460752, PMID 24549054, PMID 7772607, PMID 14702039, PMID 17974005